Biosynthesis of vancomycin group antibiotics in Cyanobacterium aponinum (strain PCC 10605)
Subsystem of Path2Models BMID000000142832, a genome-scale metabolic model of Cyanobacterium aponinum (strain PCC 10605). It holds 1 reaction and 2 genes.
The model assigns no subsystems; reactions are grouped by the KEGG pathway of their KEGG reaction, so a group may be only a fragment of its pathway. Arrows are two-way because the pipeline did not curate directions.

1. dTDPglucose 4,6-hydro-lyase (MNXR5009_i), EC 4.2.1.46
   H2O + dTDP-4-dehydro-6-deoxy-alpha-D-glucose ⇌ dTDP-alpha-D-glucose  (intracellular)
   Genes: Cyan10605_0544 or Cyan10605_3290

Genes: Cyan10605_0544, Cyan10605_3290